Path2Models BMID000000141829: Reactions with no subsystem (part 1 of 6)
Organism: Proteus mirabilis (strain HI4320)
778 reactions and 582 genes.

1. R07462 (MNXR17316_i), EC 2.7.7.73
   C15814 <-> C15815  (intracellular)
   Genes: PMI_RS13725 [PMI2779]
   KEGG R07462

2. R07465 (MNXR17319_i)
   2-iminoacetate + C15815 + L-tyrosine zwitterion <-> 4-methyl-5-(2-phosphonatooxyethyl)thiazole(2-)  (intracellular)
   Genes: PMI_RS13735 [PMI2781]
   KEGG R07465

3. R07464 (MNXR17318_i)
   4-methyl-5-(2-phosphonatooxyethyl)thiazole(2-) <-> C15815 + 1-deoxy-D-xylulose 5-phosphate(2-) + L-tyrosine zwitterion  (intracellular)
   Genes: PMI_RS13735 [PMI2781] or thiH [PMI2782]
   KEGG R07464

4. RXN-14007
   1-methylthio-xylulose 5-phosphate: C6H11O7PS + 2 H(+) <-> 1-deoxy-D-xylulose 5-phosphate(2-) + methanethiol  (intracellular)

5. O-acetyl-L-homoserine:methanethiol 3-amino-3-carboxypropyltransferase (MNXR585_i), EC 2.5.1.49, 4.2.99.10
   H(+) + acetate + L-methionine zwitterion <-> methanethiol + O-acetyl-L-homoserine zwitterion  (intracellular)
   Genes: MetaCyc_GJIW_2775_MONOMER
   KEGG R00651

6. MNXR24802_i, EC 2.8.1.10
   2-iminoacetate + 1-deoxy-D-xylulose 5-phosphate(2-) + a thiocarboxy-adenylated-[ThiS-Protein] <-> a ThiS sulfur-carrier protein + 2 H2O + (R,Z)- 2-(2-carboxy-4-methylthiazol-5(2H)-ylidene)ethyl phosphate  (intracellular)

7. MNXR24017_i, EC 2.7.7.73
   diphosphate(3-) + a carboxy-adenylated-[ThiS sulfur-carrier protein] <-> a ThiS sulfur-carrier protein + ATP  (intracellular)

8. MNXR62641_i, EC 2.5.1.3
   2 H(+) + 2-Methyl-4-amino-5-hydroxymethylpyrimidine diphosphate + (R,Z)- 2-(2-carboxy-4-methylthiazol-5(2H)-ylidene)ethyl phosphate <-> diphosphate(3-) + CO(2) + thiamine(1+) monophosphate(2-)  (intracellular)
   Genes: MetaCyc_GJIW_2833_MONOMER

9. pyruvate:NAD+ 2-oxidoreductase (CoA-acetylating) (MNXR4132_i), EC 1.2.1.-, 1.2.1.51, 1.2.4.1, 1.8.1.4, 2.3.1.12
   CoA + pyruvate + NAD(+) <-> NADH(2-) + CO(2) + acetyl-CoA(4-)  (intracellular)
   Genes: pflB [PMI0705] or lpdA [PMI2044] or aceF [PMI2045] or aceE [PMI2046] or cutC [PMI2716] or MetaCyc_GJIW_3292_MONOMER
   KEGG R00209

10. Acetyl-CoA:carbon-dioxide ligase (ADP-forming) (MNXR48676_i), EC 6.4.1.2
   acetyl-CoA(4-) + Carboxybiotin-carboxyl-carrier protein <-> malonyl-CoA(5-) + Holo-[carboxylase]  (intracellular)
   Genes: accD [PMI1787] or accA [PMI2269] or accC [PMI3627] or accB [PMI3628] or PMI_RS17705 [PMI3559]
   KEGG R04386

11. biotin-carboxyl-carrier-protein:carbon-dioxide ligase (ADP-forming) (MNXR48675_i), EC 6.3.4.14
   ATP + bicarbonate + Holo-[carboxylase] <-> Carboxybiotin-carboxyl-carrier protein + ADP + phosphate  (intracellular)
   Genes: PMI_RS17705 [PMI3559] or accC [PMI3627] or accD [PMI1787] or accA [PMI2269] or accB [PMI3628]
   KEGG R04385

12. acetyl-CoA:acetoin O-acetyltransferase (MNXR9077_i), EC 2.3.1.190
   H(+) + NADH(2-) + acetyl-CoA(4-) + acetaldehyde <-> CoA + acetoin + NAD(+)  (intracellular)
   KEGG R09524

13. 2-Oxoglutarate dehydrogenase complex (MNXR595_i), EC 1.2.1.52, 1.2.4.2, 1.8.1.4, 2.3.1.61
   CoA + 2-oxoglutarate + NAD(+) <-> NADH(2-) + CO(2) + succinyl-CoA(5-)  (intracellular)
   Genes: sucA [PMI0569] or odhB [PMI0570] or lpdA [PMI2044]
   KEGG R08549

14. 2-oxoglutarate:[dihydrolipoyllysine-residue succinyltransferase]-lipoyllysine 2-oxidoreductase (decarboxylating, acceptor-succinylating) (MNXR48458_i), EC 1.2.4.2
   2 H(+) + 2-oxoglutarate + Enzyme N6-(lipoyl)lysine <-> CO(2) + [Dihydrolipoyllysine-residue succinyltransferase] S-succinyldihydrolipoyllysine  (intracellular)
   Genes: sucA [PMI0569] or odhB [PMI0570] or lpdA [PMI2044]
   KEGG R01700

15. R09094 (MNXR55423_i)
   H(+) + formate <-> CO(2) + H2  (intracellular)
   Genes: fdhF [PMI2979] or fdoI [PMI3108] or fdxH [PMI3109] or fdnG [PMI3110] or fdhF [PMI3577] or MetaCyc_GJIW_3036_MONOMER
   KEGG R09094

16. RXN-13158.c (MNXR5662_i), EC 1.1.1.85
   NAD(+) + (2R,3S)-3-isopropylmalate(2-) <-> NADH(2-) + CO(2) + 4-methyl-2-oxopentanoate  (intracellular)
   Genes: leuB [PMI2085] or MetaCyc_GJIW_2121_MONOMER
   KEGG R10052

17. MNXR61625_i
   CoA + 2-oxoglutarate + NAD(+) <-> NADH(2-) + CO(2) + succinyl-CoA  (intracellular)
   Genes: MetaCyc_GJIW_583_MONOMER

18. MNXR61836_i, EC 2.3.1.37
   H(+) + glycine + succinyl-CoA <-> CoA + CO(2) + 5-aminolevulinate  (intracellular)
   Genes: MetaCyc_GJIW_619_MONOMER

19. MNXR36778_i, EC 2.3.1.179
   a 3-oxo-cis-vaccenoyl-[acp] + CO(2) + holo-[acyl-carrier protein] <-> a palmitoleoyl-[acp] + a malonyl-[acp]  (intracellular)

20. MNXR37888_i, EC 3.1.2.14
   H2O + a palmitoleoyl-[acp] <-> H(+) + holo-[acyl-carrier protein] + palmitoleate  (intracellular)

21. MNXR37479_i
   intracellular S0 + holo-[acyl-carrier protein] <-> a perthiol + intracellular S0  (intracellular)

22. MNXR37480_i
   a DsrEFH complex + a perthiol <-> [DsrEFH complex] persulfide + holo-[acyl-carrier protein]  (intracellular)

23. MNXR21810_i
   a DsrEFH complex + [DsrC] persulfide <-> [DsrEFH complex] persulfide + a DsrC sulfur carrier protein  (intracellular)

24. MNXR21792_i
   a DsrC protein with an intramolecular disulfide bond <-> a DsrC sulfur carrier protein  (intracellular)

25. MNXR21790_i, EC 1.8.99.1
   3 H2O + [DsrC] persulfide <-> HSO(3)(-) + a DsrC sulfur carrier protein  (intracellular)
   Genes: MetaCyc_GJIW_805_MONOMER

26. O3-acetyl-L-serine:thiosulfate 2-amino-2-carboxyethyltransferase (reducing, L-cysteine-forming) (MNXR15807_i), EC 2.5.1.47, 2.5.1.49, 4.2.99.8
   H(+) + thioredoxin + trioxidosulfanidosulfate(1-) + O-acetyl-L-serine zwitterion <-> thioredoxin disulfide + acetate + L-cysteine zwitterion + HSO(3)(-)  (intracellular)
   Genes: cysK [PMI1827] or cysM [PMI1831] or PMI_RS13435 [PMI2726]
   KEGG R04859

27. citrate oxaloacetate-lyase (forming acetate from the pro-S carboxymethyl group of citrate) (MNXR1171_i), EC 4.1.3.6
   citrate <-> acetate + oxaloacetate  (intracellular)
   Genes: PMI_RS01120 [PMI0231] or PMI_RS02775 [PMI0564] or MetaCyc_GJIW_231_MONOMER
   KEGG R00362

28. O3-Acetyl-L-serine acetate-lyase (adding hydrogen sulfide) (MNXR15376_i), EC 2.5.1.47
   2 H(+) + acetate + L-selenocysteine zwitterion <-> H(+) + O-acetyl-L-serine zwitterion + hydrogen selenide  (intracellular)
   Genes: MetaCyc_GJIW_1863_MONOMER or MetaCyc_GJIW_1867_MONOMER
   KEGG R03601

29. MNXR62703_i
   H(+) + NADPH + glutathioselenol(1-) <-> NADP(+) + glutathione + hydrogen selenide  (intracellular)

30. MNXR62701_i
   H(+) + NADPH + selenodiglutathione(2-) <-> H(+) + NADP(+) + glutathione + glutathioselenol(1-)  (intracellular)

31. MNXR62674_i, EC 1.8.4.9
   3 H(+) + selenous acid + AMP + glutathione disulfide(2-) <-> 2 H(+) + adenosine 5'-phosphoselenate + 2 glutathione  (intracellular)

32. MNXR20655_i, EC 1.8.4.-
   2 glutathione + an oxidized glutaredoxin <-> glutathione disulfide(2-) + a reduced glutaredoxin  (intracellular)

33. MNXR23095_i
   glutathione + intracellular S0 <-> S-sulfanylglutathionate(1-)  (intracellular)

34. MNXR37333_i
   2 H(+) + 2 S-sulfanylglutathionate(1-) <-> bisorganyltrisulfane + hydrogen sulfide  (intracellular)

35. MNXR37478_i
   a DsrC protein with an intramolecular disulfide bond + hydrogen sulfide <-> [DsrC] persulfide  (intracellular)

36. MNXR21811_i, EC 1.8.99.1
   3 H2O + [DsrC] persulfide <-> HSO(3)(-) + a DsrC protein with an intramolecular disulfide bond  (intracellular)
   Genes: MetaCyc_GJIW_805_MONOMER

37. AMP,sulfite:acceptor oxidoreductase (adenosine-5'-phosphosulfate-forming) (MNXR56711_i), EC 1.8.99.2
   2 H(+) + AMP + HSO(3)(-) + an oxidized electron acceptor <-> AH2 + adenosine 5'-phosphosulfate  (intracellular)
   Genes: MetaCyc_GJIW_2285_MONOMER
   KEGG R00860

38. succinate:acceptor oxidoreductase (MNXR56677_i), EC 1.3.99.1
   AH2 + fumarate(2-) <-> succinate(2-) + an oxidized electron acceptor  (intracellular)
   Genes: sdhC [PMI0565] or sdhD [PMI0566] or sdhA [PMI0567] or PMI_RS02795 [PMI0568] or frdD [PMI3585] or frdC [PMI3586] or PMI_RS17845 [PMI3587] or frdA [PMI3588] or MetaCyc_GJIW_3673_MONOMER or MetaCyc_GJIW_3674_MONOMER or MetaCyc_GJIW_580_MONOMER or MetaCyc_GJIW_581_MONOMER or MetaCyc_GJIW_3675_MONOMER or MetaCyc_GJIW_3676_MONOMER
   KEGG R00412

39. MNXR61909_i, EC 1.3.99.-
   crotonobetainyl-CoA + AH2 <-> gamma-butyrobetainyl-CoA + an oxidized electron acceptor  (intracellular)
   Genes: MetaCyc_GJIW_2704_MONOMER

40. MNXR63868_i, EC 2.8.3.-
   4-(trimethylammonio)butanoate + L-carnitinyl-CoA <-> (R)-carnitine + gamma-butyrobetainyl-CoA  (intracellular)
   Genes: MetaCyc_GJIW_2705_MONOMER

41. MNXR62007_i, EC 6.2.1.-
   diphosphate(3-) + AMP + L-carnitinyl-CoA <-> CoA + (R)-carnitine + ATP  (intracellular)
   Genes: MetaCyc_GJIW_2706_MONOMER

42. ammonia:acceptor oxidoreductase (MNXR56715_i), EC 1.7.99.1
   AH2 + hydroxylamine <-> NH4(+) + H2O + an oxidized electron acceptor  (intracellular)
   Genes: MetaCyc_GJIW_2149_MONOMER
   KEGG R00284

43. NADH:acceptor oxidoreductase (MNXR56309_i), EC 1.6.99.3, 1.6.99.5
   H(+) + NADH(2-) + an oxidized electron acceptor <-> AH2 + NAD(+)  (intracellular)
   Genes: MetaCyc_GJIW_888_MONOMER or MetaCyc_GJIW_1778_MONOMER or MetaCyc_GJIW_1779_MONOMER or MetaCyc_GJIW_1780_MONOMER or MetaCyc_GJIW_1781_MONOMER or MetaCyc_GJIW_1782_MONOMER or MetaCyc_GJIW_1783_MONOMER or MetaCyc_GJIW_1784_MONOMER or MetaCyc_GJIW_1785_MONOMER or MetaCyc_GJIW_1786_MONOMER or MetaCyc_GJIW_1787_MONOMER or MetaCyc_GJIW_1788_MONOMER or MetaCyc_GJIW_1789_MONOMER or MetaCyc_GJIW_1790_MONOMER
   KEGG R00281

44. MNXR63499_i, EC 1.97.1.-
   H(+) + HSO(3)(-) + hydrogen sulfide + an oxidized electron acceptor <-> AH2 + trioxidosulfanidosulfate(1-)  (intracellular)
   Genes: MetaCyc_GJIW_1842_MONOMER or MetaCyc_GJIW_1844_MONOMER

45. MNXR63511_i, EC 1.97.1.-
   tetrathionate(2-) + AH2 <-> 2 trioxidosulfanidosulfate(1-) + an oxidized electron acceptor  (intracellular)
   Genes: MetaCyc_GJIW_1705_MONOMER or MetaCyc_GJIW_1706_MONOMER or MetaCyc_GJIW_1707_MONOMER

46. MNXR63289_i
   H(+) + 2-acetyllactate + an oxidized electron acceptor <-> CO(2) + butane-2,3-dione + AH2  (intracellular)

47. MNXR62055_i, EC 1.14.-.-
   H2O + 3-demethylubiquinol-8 + an oxidized electron acceptor <-> 5-methoxy-2-methyl-3-octaprenylhydroquinone + AH2 + dioxygen  (intracellular)
   Genes: MetaCyc_GJIW_454_MONOMER

48. MNXR36762_i, EC 2.1.1.201
   H(+) + 5-methoxy-2-methyl-3-octaprenylhydroquinone + S-adenosyl-L-homocysteine <-> S-adenosyl-L-methionine + 6-methoxy-2-octaprenylhydroquinone  (intracellular)
   Genes: MetaCyc_GJIW_3621_MONOMER

49. MNXR36761_i, EC 1.14.13.-
   H2O + NADP(+) + 6-methoxy-2-octaprenylhydroquinone <-> H(+) + 2-methoxy-6-(all-trans-octaprenyl)phenol + dioxygen + NADPH  (intracellular)
   Genes: MetaCyc_GJIW_2060_MONOMER

50. MNXR63866_i
   chromium(6+) + dioxygen + 2 NADPH <-> chromium(3+) + hydrogen peroxide + 2 NADP(+)  (intracellular)
   Genes: MetaCyc_GJIW_2002_MONOMER

51. MNXR62516_i, EC 1.2.1.-
   H(+) + H(+) + apo-4'-lycopenoate + NADPH <-> apo-4'-lycopenal + H2O + NADP(+)  (intracellular)
   Genes: MetaCyc_GJIW_2150_MONOMER

52. MNXR3146_i, EC 1.1.1.86
   H(+) + (S)-2-hydroxy-2-ethyl-3-oxobutanoate + NADPH <-> (2R,3R)-2,3-dihydroxy-3-methylpentanoate + NADP(+)  (intracellular)
   Genes: MetaCyc_GJIW_3381_MONOMER

53. aldehyde:NADP+ oxidoreductase (MNXR7114_i), EC 1.2.1.4, 1.2.1.5
   H2O + aldehyde + NADP(+) <-> 2 H(+) + NADPH + fatty acid anion  (intracellular)
   Genes: MetaCyc_GJIW_2150_MONOMER
   KEGG R00634

54. Acyl phosphate phosphohydrolase (MNXR6741_i), EC 3.6.1.7
   H(+) + fatty acid anion + phosphate <-> acyl monophosphate + H2O  (intracellular)
   Genes: MetaCyc_GJIW_804_MONOMER
   KEGG R00539

55. Carboxylic-ester hydrolase (MNXR59173_i), EC 3.1.1.1
   H(+) + fatty acid anion + a primary alcohol <-> carboxylic ester + H2O  (intracellular)
   Genes: MetaCyc_GJIW_2981_MONOMER
   KEGG R00630

56. Acyl-CoA hydrolase (MNXR10704_i), EC 3.1.2.18, 3.1.2.19, 3.1.2.20
   H2O + acyl-CoA <-> H(+) + CoA + fatty acid anion  (intracellular)
   Genes: MetaCyc_GJIW_128_MONOMER
   KEGG R00383

57. 1,2-Diacyl-sn-glycerol acylhydrolase (MNXR59385_i), EC 3.1.1.-, 3.1.1.3
   H2O + 1,2-diacyl-sn-glycerol <-> H(+) + 2-acylglycerol + fatty acid anion  (intracellular)
   KEGG R02688

58. MNXR63184_i
   2-acylglycerol <-> a monoacylglycerol  (intracellular)

59. RXN-14023
   glycolaldehyde + H(+) + NADPH <-> ethylene glycol + NADP(+)  (intracellular)
   Genes: MetaCyc_GJIW_2150_MONOMER

60. MNXR23894_i
   H(+) + a cis-vaccen-2-enoyl-[acp] + NADPH <-> a cis-vaccenoyl-[acp] + NADP(+)  (intracellular)

61. MNXR37890_i, EC 3.1.2.14
   H(+) + cis-vaccenate + holo-[acyl-carrier protein] <-> a cis-vaccenoyl-[acp] + H2O  (intracellular)

62. MNXR5632_i, EC 1.1.1.-, 1.1.1.42
   H(+) + oxalatosuccinate(3-) + NADPH <-> D-threo-isocitrate(3-) + NADP(+)  (intracellular)
   Genes: MetaCyc_GJIW_904_MONOMER

63. MNXR3069_i, EC 1.1.1.42
   D-threo-isocitrate(3-) + NADP(+) <-> CO(2) + 2-oxoglutarate + NADPH  (intracellular)
   Genes: MetaCyc_GJIW_904_MONOMER

64. L-Lysine:2-oxoglutarate 6-aminotransferase (MNXR33709_i), EC 2.6.1.36
   2-oxoglutarate + L-lysinium(1+) <-> allysine zwitterion + L-glutamate  (intracellular)
   KEGG R00457

65. MNXR37110_i, EC 6.3.2.17
   ATP + an N10-formyl-tetrahydrofolate + L-glutamate <-> ADP + an N10-formyl-tetrahydrofolate + phosphate  (intracellular)

66. MNXR22734_i, EC 6.3.4.3
   ADP + an N10-formyl-tetrahydrofolate + phosphate <-> a tetrahydrofolate-glutamate + ATP + formate  (intracellular)
   Genes: MetaCyc_GJIW_684_MONOMER

67. glycinamide ribonucleotide transformylase (MNXR2552_i), EC 2.1.2.-
   H(+) + N(2)-formyl-N(1)-(5-phospho-D-ribosyl)glycinamide(2-) + ADP + phosphate <-> ATP + formate + N(1)-(5-phospho-D-ribosyl)glycinamide(1-)  (intracellular)
   Genes: MetaCyc_GJIW_2224_MONOMER
   KEGG R06974

68. Formyl-L-methionyl peptide amidohydrolase (MNXR7342_i), EC 3.5.1.88
   H2O + formyl-L-methionyl peptide <-> H(+) + formate + methionyl peptide  (intracellular)
   Genes: MetaCyc_GJIW_2881_MONOMER or MetaCyc_GJIW_3357_MONOMER
   KEGG R05635

69. MNXR37985_i
   H2O + 4-deoxy-4-formamido-α-L-arabinopyranosyl ditrans,octacis-undecaprenyl phosphate <-> 4-amino-4-deoxy-alpha-L-arabinopyranosyl ditrans,octacis-undecaprenyl phosphate + formate  (intracellular)

70. MNXR63857_i, EC 2.4.2.43
   2 4-amino-4-deoxy-alpha-L-arabinopyranosyl ditrans,octacis-undecaprenyl phosphate + Kdo2-lipid A(6-) <-> (beta-L-Ara4N)2-(KDO)2-lipid A(2-) + 2 ditrans,octacis-undecaprenyl phosphate  (intracellular)
   Genes: MetaCyc_GJIW_275_MONOMER or MetaCyc_GJIW_1060_MONOMER

71. MNXR37391_i, EC 2.7.8.13
   ditrans,octacis-undecaprenyl phosphate + UDP-N-acetylmuramoyl-L-alanyl-γ-D-glutamyl-L-lysyl-D-alanine <-> N-acetylmuramoyl-L-alanyl-γ-D-glutamyl-L-lysyl- D-alanyl-diphosphoundecaprenol + UMP(2-)  (intracellular)
   Genes: MetaCyc_GJIW_2109_MONOMER

72. MNXR62354_i, EC 2.4.1.227
   H(+) + N-acetylmuramoyl-L-alanyl-D-glutamyl-L-lysyl-D-alanine-diphosphoundecaprenyl-N-acetylglucosamine + UDP <-> N-acetylmuramoyl-L-alanyl-γ-D-glutamyl-L-lysyl- D-alanyl-diphosphoundecaprenol + UDP-N-acetyl-alpha-D-glucosamine(2-)  (intracellular)
   Genes: MetaCyc_GJIW_2106_MONOMER

73. MNXR62270_i, EC 2.4.1.227
   H(+) + N-acetylglucosamine--N-acetylmuramyl-(pentapeptide) pyrophosphoryl-decaprenol + UDP <-> N-acetylmuramoyl-pentapeptide-diphospho-decaprenol + UDP-N-acetyl-alpha-D-glucosamine(2-)  (intracellular)
   Genes: MetaCyc_GJIW_2106_MONOMER

74. MNXR62269_i, EC 2.7.8.-
   UDP-N-acetylmuramoyl-L-alanyl-D-glutamyl-6-carboxy-L-lysyl-D-alanyl-D-alanine + trans,octacis-decaprenyl phosphate <-> N-acetylmuramoyl-pentapeptide-diphospho-decaprenol + UMP(2-)  (intracellular)
   Genes: MetaCyc_GJIW_2109_MONOMER

75. RXN-14025
   UMP(2-) + H2O <-> uridine + phosphate  (intracellular)
   Genes: MetaCyc_GJIW_47_MONOMER or MetaCyc_GJIW_2215_MONOMER or MetaCyc_GJIW_2276_MONOMER

76. MNXR6175_i, EC 3.2.2.3
   H2O + uridine <-> uracil + aldehydo-D-ribose  (intracellular)

77. MNXR5507_i, EC 3.2.2.-
   H2O + cytidine <-> aldehydo-D-ribose + cytosine  (intracellular)

78. MNXR62118_i, EC 2.7.1.15
   H(+) + ADP + D-ribose 5-phosphate <-> aldehydo-D-ribose + ATP  (intracellular)
   Genes: MetaCyc_GJIW_3598_MONOMER or MetaCyc_GJIW_88_MONOMER or MetaCyc_GJIW_3110_MONOMER

79. MNXR24255_i
   beta-D-ribose <-> aldehydo-D-ribose  (intracellular)

80. MNXR20082_i, EC 3.2.2.7
   H2O + adenosine <-> adenine + aldehydo-D-ribose  (intracellular)

81. MNXR24172_i, EC 3.2.2.1
   H2O + guanosine <-> aldehydo-D-ribose + guanine  (intracellular)

82. MNXR63854_i, EC 2.4.2.29
   7-ammoniomethyl-7-deazaguanine + a guanine34 in tRNA <-> a 7-aminomethyl-7-deazaguanosine34 in tRNA + guanine  (intracellular)
   Genes: MetaCyc_GJIW_75_MONOMER

83. MNXR24120_i, EC 2.4.99.17
   2 H(+) + an epoxyqueuosine34 in tRNA + adenine + L-methionine zwitterion <-> a 7-aminomethyl-7-deazaguanosine34 in tRNA + S-adenosyl-L-methionine  (intracellular)
   Genes: MetaCyc_GJIW_74_MONOMER

84. MNXR6043_i, EC 2.1.1.107
   S-adenosyl-L-homocysteine + precorrin-2(7-) <-> S-adenosyl-L-methionine + precorrin-1(8-)  (intracellular)
   Genes: MetaCyc_GJIW_2284_MONOMER or MetaCyc_GJIW_3410_MONOMER

85. S-adenosyl-L-methionine:uroporphyrinogen-III C-methyltransferase (MNXR5475_i), EC 2.1.1.107
   H(+) + S-adenosyl-L-homocysteine + precorrin-1(8-) <-> S-adenosyl-L-methionine + uroporphyrinogen III(8-)  (intracellular)
   Genes: MetaCyc_GJIW_2284_MONOMER or MetaCyc_GJIW_3410_MONOMER
   KEGG R07237

86. MNXR5286_i, EC 2.1.1.107
   H(+) + 2 S-adenosyl-L-homocysteine + precorrin-2(7-) <-> 2 S-adenosyl-L-methionine + uroporphyrinogen III(8-)  (intracellular)
   Genes: MetaCyc_GJIW_2284_MONOMER or MetaCyc_GJIW_3410_MONOMER

87. MNXR19361_i, EC 2.1.1.77
   H(+) + S-adenosyl-L-homocysteine + a protein L-β-isoaspartate α-methyl ester <-> S-adenosyl-L-methionine + a [protein]-L-β-isoaspartate  (intracellular)
   Genes: MetaCyc_GJIW_2275_MONOMER

88. S-adenosyl-L-methionine:tRNA 5-methylaminomethyl-2-thiouridine methyltransferase (MNXR59168_i), EC 2.1.1.61
   H(+) + S-adenosyl-L-homocysteine + tRNA containing 5-methylaminomethyl-2-thiouridylate <-> S-adenosyl-L-methionine + a tRNA containing 5-aminomethyl-2-thiouridine  (intracellular)
   Genes: MetaCyc_GJIW_901_MONOMER
   KEGG R00601

89. MNXR64212_i, EC 2.1.1.35
   H(+) + S-adenosyl-L-homocysteine + a tRNA containing 5-methyluridine54 <-> S-adenosyl-L-methionine + a tRNA uridine54  (intracellular)
   Genes: MetaCyc_GJIW_3302_MONOMER

90. S-adenosyl-L-methionine:fluoride adenosyltransferase (MNXR8095_i), EC 2.5.1.63
   5'-deoxy-5'-fluoroadenosine + L-methionine zwitterion <-> S-adenosyl-L-methionine + fluoride  (intracellular)
   KEGG R09637

91. MNXR23710_i, EC 2.1.1.163
   H(+) + S-adenosyl-L-homocysteine + menaquinol-6 <-> S-adenosyl-L-methionine + demethylmenaquinol-6  (intracellular)
   Genes: MetaCyc_GJIW_2413_MONOMER

92. MNXR52141_i, EC 2.1.1.-, 2.1.1.163
   S-adenosyl-L-homocysteine + a menaquinone <-> a demethylmenaquinone + S-adenosyl-L-methionine  (intracellular)
   Genes: MetaCyc_GJIW_2413_MONOMER

93. MNXR23773_i, EC 2.1.1.163
   H(+) + menaquinol-10 + S-adenosyl-L-homocysteine <-> S-adenosyl-L-methionine + demethylmenaquinol-10  (intracellular)
   Genes: MetaCyc_GJIW_2413_MONOMER

94. MNXR62488_i, EC 2.1.1.163
   H(+) + menaquinol-7 + S-adenosyl-L-homocysteine <-> S-adenosyl-L-methionine + demethylmenaquinol-7  (intracellular)
   Genes: MetaCyc_GJIW_2413_MONOMER

95. MNXR63708_i, EC 2.5.1.74
   H(+) + all-trans-Heptaprenyl diphosphate + 1,4-dihydroxy-2-naphthoate <-> diphosphate(3-) + CO(2) + demethylmenaquinol-7  (intracellular)

96. MNXR37931_i
   a cis-Δ3-decenoyl-[acp] + a malonyl-[acp] <-> a 3-oxo-cis-Δ5-dodecenoyl-[acp] + CO(2) + holo-[acyl-carrier protein]  (intracellular)

97. MNXR24130_i, EC 1.1.1.100
   H(+) + a 3-oxo-cis-Δ5-dodecenoyl-[acp] + NADPH <-> a 3R-hydroxy cis Δ5-dodecenoyl-[acp] + NADP(+)  (intracellular)
   Genes: MetaCyc_GJIW_2969_MONOMER or MetaCyc_GJIW_874_MONOMER

98. MNXR24131_i, EC 4.2.1.59
   a trans-Δ3-cis-Δ5-dodecenoyl-[acp] + H2O <-> a 3R-hydroxy cis Δ5-dodecenoyl-[acp]  (intracellular)

99. MNXR20967_i, EC 1.3.1.10
   H(+) + a trans-Δ3-cis-Δ7-tetradecenoyl-[acp] + NADPH <-> a cis-Δ7-tetradecenoyl-[acp] + NADP(+)  (intracellular)

100. MNXR37316_i, EC 2.3.1.41
   a 3-oxo-cis-Δ9-hexadecenoyl-[acp] + CO(2) + holo-[acyl-carrier protein] <-> a cis-Δ7-tetradecenoyl-[acp] + a malonyl-[acp]  (intracellular)
   Genes: MetaCyc_GJIW_2964_MONOMER or MetaCyc_GJIW_2965_MONOMER

101. MNXR62017_i, EC 2.3.1.39
   H(+) + holo-[acyl-carrier protein] + malonyl-CoA <-> CoA + a malonyl-[acp]  (intracellular)
   Genes: MetaCyc_GJIW_873_MONOMER

102. MNXR62388_i, EC 2.3.1.180
   a 3-oxo-glutaryl-[acp] methyl ester + CoA + CO(2) <-> a malonyl-[acp] + malonyl-CoA methyl ester  (intracellular)

103. MNXR37413_i, EC 2.3.1.41
   a 3-oxo-pimelyl-[acp] methyl ester + CO(2) + holo-[acyl-carrier protein] <-> a glutaryl-[acp] methyl ester + a malonyl-[acp]  (intracellular)
   Genes: MetaCyc_GJIW_872_MONOMER or MetaCyc_GJIW_876_MONOMER or MetaCyc_GJIW_1822_MONOMER

104. MNXR21508_i, EC 1.3.1.10
   H(+) + an enoylglutaryl-[acp] methyl ester + NADPH <-> a glutaryl-[acp] methyl ester + NADP(+)  (intracellular)

105. MNXR20971_i, EC 1.3.1.10
   H(+) + a trans-Δ3-cis-Δ9-hexadecenoyl-[acp] + NADPH <-> NADP(+) + a palmitoleoyl-[acp]  (intracellular)

106. MNXR37224_i, EC 2.3.1.-
   (KDO)2-(palmitoleoyl)-lipid IVA + holo-[acyl-carrier protein] <-> a palmitoleoyl-[acp] + (KDO)2-lipid IVA  (intracellular)

107. hydrogen:NADP+ oxidoreductase (MNXR56780_i), EC 1.12.1.2, 1.12.1.3
   H(+) + NADPH <-> NADP(+) + H2  (intracellular)
   Genes: MetaCyc_GJIW_32_MONOMER or MetaCyc_GJIW_33_MONOMER or MetaCyc_GJIW_2575_MONOMER
   KEGG R07181

108. Reduced ferredoxin:dinitrogen oxidoreductase (ATP-hydrolysing) (MNXR59109_i), EC 1.18.6.1
   H2 <-> 2 H(+) + 2 e(-)  (intracellular)
   Genes: MetaCyc_GJIW_2570_MONOMER or MetaCyc_GJIW_2571_MONOMER or MetaCyc_GJIW_2572_MONOMER or MetaCyc_GJIW_2573_MONOMER or MetaCyc_GJIW_2574_MONOMER or MetaCyc_GJIW_2576_MONOMER or MetaCyc_GJIW_2577_MONOMER or MetaCyc_GJIW_2578_MONOMER or MetaCyc_GJIW_2579_MONOMER
   KEGG R00067

109. MNXR64198_i
   thioredoxin <-> thioredoxin disulfide + 2 e(-)  (intracellular)

110. MNXR61474_i, EC 1.8.4.12
   thioredoxin + a protein-L-methionine-(R)-S-oxide <-> thioredoxin disulfide + H2O + L-methionine zwitterion  (intracellular)
   Genes: MetaCyc_GJIW_1515_MONOMER

111. MNXR57577_i, EC 4.1.99.17
   3 H(+) + 5'-deoxyadenosine + formate + L-methionine zwitterion + 4-amino-2-methyl-5-phosphonatomethylpyrimidine(2-) + carbon monoxide <-> S-adenosyl-L-methionine + 5-amino-1-(5-phosphonato-D-ribosyl)imidazol-3-ium  (intracellular)
   Genes: MetaCyc_GJIW_2832_MONOMER

112. MNXR23702_i, EC 2.1.1.163
   H(+) + menaquinol-9 + S-adenosyl-L-homocysteine <-> S-adenosyl-L-methionine + demethylmenaquinol-9  (intracellular)
   Genes: MetaCyc_GJIW_2413_MONOMER

113. MNXR62389_i, EC 2.1.1.197
   S-adenosyl-L-homocysteine + malonyl-CoA methyl ester <-> S-adenosyl-L-methionine + malonyl-CoA  (intracellular)

114. MNXR63788_i, EC 2.3.1.41
   H(+) + a palmitoyl-[acp] + malonyl-CoA <-> a 3-oxo-stearoyl-[acp] + CoA + CO(2)  (intracellular)
   Genes: MetaCyc_GJIW_2964_MONOMER or MetaCyc_GJIW_2965_MONOMER or MetaCyc_GJIW_872_MONOMER or MetaCyc_GJIW_876_MONOMER or MetaCyc_GJIW_1822_MONOMER

115. MNXR23932_i, EC 1.1.1.100
   H(+) + a 3-oxo-stearoyl-[acp] + NADPH <-> a (R)-3-hydroxystearoyl-[acp] + NADP(+)  (intracellular)
   Genes: MetaCyc_GJIW_2969_MONOMER

116. MNXR23933_i, EC 4.2.1.59
   a trans-octadec-2-enoyl-[acp] + H2O <-> a (R)-3-hydroxystearoyl-[acp]  (intracellular)

117. MNXR24132_i, EC 1.3.1.10
   H(+) + a trans-Δ3-cis-Δ5-dodecenoyl-[acp] + NADPH <-> a cis-Δ5-dodecenoyl-[acp] + NADP(+)  (intracellular)

118. MNXR37315_i, EC 2.3.1.41
   a 3-oxo-cis-Δ7-tetradecenoyl-[acp] + CO(2) + holo-[acyl-carrier protein] <-> a cis-Δ5-dodecenoyl-[acp] + a malonyl-[acp]  (intracellular)
   Genes: MetaCyc_GJIW_2964_MONOMER or MetaCyc_GJIW_2965_MONOMER or MetaCyc_GJIW_872_MONOMER or MetaCyc_GJIW_876_MONOMER or MetaCyc_GJIW_1822_MONOMER

119. MNXR64084_i, EC 2.3.1.41
   a cis-delta15-C34:1-[acp] + a malonyl-[acp] <-> a cis-delta17-3-oxo-C36:1-[acp] + CO(2) + holo-[acyl-carrier protein]  (intracellular)
   Genes: MetaCyc_GJIW_872_MONOMER or MetaCyc_GJIW_876_MONOMER or MetaCyc_GJIW_1822_MONOMER

120. MNXR64086_i, EC 1.1.1.100
   H(+) + a cis-delta17-3-oxo-C36:1-[acp] + NADPH <-> a cis-delta17-3-hydroxyC36:1-[acp] + NADP(+)  (intracellular)
   Genes: MetaCyc_GJIW_2969_MONOMER

121. MNXR20331_i, EC 1.3.1.10
   H(+) + a trans-2-enoyl-[acyl-carrier protein] + NADPH <-> NADP(+) + a 2,3,4-saturated fatty acyl-[acp]  (intracellular)

122. MNXR36837_i, EC 2.3.1.41
   CO(2) + a 3-oxoacyl-[acp] + holo-[acyl-carrier protein] <-> a 2,3,4-saturated fatty acyl-[acp] + a malonyl-[acp]  (intracellular)
   Genes: MetaCyc_GJIW_872_MONOMER or MetaCyc_GJIW_876_MONOMER or MetaCyc_GJIW_1822_MONOMER

123. MNXR63931_i, EC 2.3.1.51
   a 1,2-diacylglycerol-3-phosphate + holo-[acyl-carrier protein] <-> 1-acyl-sn-glycerol 3-phosphate + a 2,3,4-saturated fatty acyl-[acp]  (intracellular)
   Genes: MetaCyc_GJIW_2390_MONOMER

124. acyl-ACP:sn-glycerol-3-phosphate 1-O-acyltransferase (MNXR61130_i), EC 2.3.1.15
   sn-glycerol 3-phosphate(2-) + acyl-[acyl-carrier protein] <-> 1-acyl-sn-glycerol 3-phosphate + holo-[acyl-carrier protein]  (intracellular)
   Genes: MetaCyc_GJIW_871_MONOMER or MetaCyc_GJIW_2412_MONOMER or MetaCyc_GJIW_2800_MONOMER
   KEGG R09380

125. acyl-ACP:1-acyl-sn-glycerol-3-phosphate 2-O-acyltransferase (MNXR61131_i), EC 2.3.1.51
   a 1,2-diacylglycerol-3-phosphate + holo-[acyl-carrier protein] <-> 1-acyl-sn-glycerol 3-phosphate + acyl-[acyl-carrier protein]  (intracellular)
   Genes: MetaCyc_GJIW_2390_MONOMER
   KEGG R09381

126. RXN-13835
   acyl-[acyl-carrier protein] + a reduced flavodoxin + dioxygen <-> a 7-hydroxy-long-chain acyl-[acp]: + an oxidized flavodoxin + H2O  (intracellular)

127. MNXR24366_i
   H2O + dGTP(3-) + an oxidized flavodoxin <-> a reduced flavodoxin + GTP  (intracellular)

128. MNXR20356_i, EC 1.18.1.2
   H(+) + an oxidized flavodoxin + NADPH <-> a reduced flavodoxin + NADP(+)  (intracellular)
   Genes: MetaCyc_GJIW_3265_MONOMER

129. RXN-13837
   7-oxoheptanoyl-[acyl-carrier-protein]: + an oxidized flavodoxin + H2O <-> a pimelyl-[acp] + a reduced flavodoxin + H(+)  (intracellular)